One subsystem of AGORA2 Veillonella sp ACP1, a genome-scale metabolic model of Veillonella sp ACP1, version 2.01: 20 reactions and 18 genes.

- Acetate + ATP + CoA => Acetyl-CoA + AMP + Diphosphate in the cytosol. Acetyl Coenzyme A Synthetase (EC 6.2.1.1), no gene assigned.
- Ethanol + NAD+ <=> Acetaldehyde + H+ + NADH in the cytosol. alcohol dehydrogenase (ethanol) (EC 1.1.1.1, 1.1.1.71), encoded by HMPREF1151_RS00850.
- D-Glycerate 2-phosphate <=> H2O + Phosphoenolpyruvate in the cytosol. Enolase (EC 4.2.1.11), encoded by HMPREF1151_RS03635.
- ADP + H+ + Phosphoenolpyruvate => ATP + Pyruvate in the cytosol. Pyruvate Kinase (EC 2.7.1.40), encoded by HMPREF1151_RS01225.
- L-lactate + NAD+ <=> H+ + NADH + Pyruvate in the cytosol. L-Lactate Dehydrogenase (EC 1.1.1.27), encoded by HMPREF1151_RS06400.
- ATP + H2O + Pyruvate => AMP + 2 H+ + Phosphoenolpyruvate + phosphate in the cytosol. phosphoenolpyruvate synthase (EC 2.7.9.2), encoded by HMPREF1151_RS03770.
- ATP + D-Fructose 1-phosphate => ADP + D-Fructose 1,6-bisphosphate + H+ in the cytosol. fructose-1-phosphate kinase (EC 2.7.1.56), encoded by HMPREF1151_RS06725 and unknown gene.
- D-Fructose 1,6-bisphosphate <=> Dihydroxyacetone phosphate + Glyceraldehyde 3-phosphate in the cytosol. Fructose-Bisphosphate Aldolase (EC 4.1.2.13), encoded by HMPREF1151_RS03300.
- Dihydroxyacetone phosphate <=> Glyceraldehyde 3-phosphate in the cytosol. Triose-Phosphate Isomerase (EC 5.3.1.1), encoded by HMPREF1151_RS03625.
- Glyceraldehyde 3-phosphate + NAD+ + phosphate <=> 3-Phospho-D-glyceroyl phosphate + H+ + NADH in the cytosol. Glyceraldehyde-3-Phosphate Dehydrogenase (EC 1.2.1.12, 1.2.1.59), encoded by HMPREF1151_RS03615.
- 3-Phospho-D-glycerate + ATP <=> 3-Phospho-D-glyceroyl phosphate + ADP in the cytosol. Phosphoglycerate Kinase (EC 2.7.2.3), encoded by HMPREF1151_RS03620.
- D-Fructose 1,6-bisphosphate + H2O => D-Fructose 6-phosphate + phosphate in the cytosol. Fructose-Bisphosphatase (EC 3.1.3.11), encoded by HMPREF1151_RS06310.
- beta-D-glucose 6-phosphate <=> D-Fructose 6-phosphate in the cytosol. beta-D-Glucose 6-phosphate ketol-isomerase (EC 5.3.1.9), encoded by HMPREF1151_RS02290.
- ATP + D-Fructose 6-phosphate => ADP + D-Fructose 1,6-bisphosphate + H+ in the cytosol. Phosphofructokinase (EC 2.7.1.11), encoded by HMPREF1151_RS03705.
- D-Glucose 6-phosphate <=> D-Fructose 6-phosphate in the cytosol. Glucose-6-Phosphate Isomerase (EC 5.3.1.9), encoded by HMPREF1151_RS02290.
- dihydrolipoamide + NAD+ => H+ + lipoamide + NADH in the cytosol. pyruvate dehydrogenase (dihydrolipoamide dehydrogenase) (EC 1.8.1.4), encoded by HMPREF1151_RS01595 or HMPREF1151_RS06025.
- ATP + D-Tagatose 6-phosphate => ADP + H+ + D-Tagatose 1,6-biphosphate in the cytosol. Phosphofructokinase (EC 2.7.1.11), encoded by (unknown gene and HMPREF1151_RS06725) or HMPREF1151_RS03705.
- D-Glycerate 2-phosphate <=> 3-Phospho-D-glycerate in the cytosol. Phosphoglycerate Mutase (EC 5.4.2.1, 5.4.2.11, 5.4.2.12), encoded by HMPREF1151_RS04525 or HMPREF1151_RS03630.
- D-Glucose 1-phosphate <=> D-Glucose 6-phosphate in the cytosol. Phosphoglucomutase (EC 5.4.2.2, 5.4.2.5, 5.4.2.8), encoded by HMPREF1151_RS07990.
- D-Glucose 6-phosphate <=> beta-D-glucose 6-phosphate in the cytosol. alpha-D-Glucose 6-phosphate ketol-isomerase (EC 5.3.1.9), encoded by HMPREF1151_RS02290.

Subsystem: Glycolysis/gluconeogenesis